One subsystem of fwgem Ectocarpus sp6 SP, a genome-scale metabolic model of Ectocarpus: 3 reactions and 6 genes.

reaction | equation | compartment | EC | gene rule | PMID
2-ketoglutarate dehydrogenase | 2-oxoglutarate + a [2-oxoglutarate dehydrogenase E2 protein] N6-lipoyl-L-lysine + H+ → a [2-oxoglutarate dehydrogenase E2 protein] N6-S-succinyldihydrolipoyl-L-lysine + CO2 | cytosol | - | (Ecto_sp6_S_contig40_11823_1) or (Ecto_sp6_S_contig3_9134_1) | -
dihydrolipoamide S-succinyltransferase | CoA + a [2-oxoglutarate dehydrogenase E2 protein] N6-S-succinyldihydrolipoyl-L-lysine → succinyl-CoA + a [2-oxoglutarate dehydrogenase E2 protein] N6-dihydrolipoyl-L-lysine | cytosol | - | (Ecto_sp6_S_contig37_10781_1) or (Ecto_sp6_S_contig27_8196_1) | -
RXN-7716 | a [2-oxoglutarate dehydrogenase E2 protein] N6-dihydrolipoyl-L-lysine + NAD+ → a [2-oxoglutarate dehydrogenase E2 protein] N6-lipoyl-L-lysine + NADH + H+ | cytosol | - | (Ecto_sp6_S_contig3_9134_1) or (Ecto_sp6_S_contig336_10076_1 and Ecto_sp6_S_contig50_13423_1) | -

Subsystem: 2-oxoglutarate decarboxylation to succinyl-CoA